Pathway: Valine, leucine and isoleucine biosynthesis - Microcystis sp. BLCC-F210
KEGG pathway mibl00290
Organism: Microcystis sp. BLCC-F210 (Prokaryotes > Bacteria > Cyanobacteriota > Microcystis)
The steps and any description are KEGG's general ones. This genome's genes are matched to them by orthology.
Only part of this genome's gene assignments is listed here.
Class: Metabolism > Amino acid metabolism

## Valine/isoleucine biosynthesis, pyruvate => valine / 2-oxobutanoate => isoleucine (module M00019, complete in this genome)
Step 1: Pyruvate => (S)-2-Acetolactate. (S)-2-Acetolactate + CO2 <=> 2 Pyruvate (R00226, EC 2.2.1.6). Catalysed by acetolactate synthase I/III small subunit: ilvN (ACE3JL_11865).
Step 2: (S)-2-Acetolactate <=> 3-Hydroxy-3-methyl-2-oxobutanoic acid (R05071, EC 1.1.1.86). Catalysed by ketol-acid reductoisomerase: ilvC (ACE3JL_19260).
Step 3: 3-Hydroxy-3-methyl-2-oxobutanoic acid <=> (R)-2,3-Dihydroxy-3-methylbutanoate. (R)-2,3-Dihydroxy-3-methylbutanoate + NADP+ <=> 3-Hydroxy-3-methyl-2-oxobutanoic acid + NADPH + H+ (R04440, EC 1.1.1.86). Catalysed by ketol-acid reductoisomerase: ilvC.
* Alternative to steps 2-3: (S)-2-Acetolactate => (R)-2,3-Dihydroxy-3-methylbutanoate. (R)-2,3-Dihydroxy-3-methylbutanoate + NADP+ <=> (S)-2-Acetolactate + NADPH + H+ (R04439, EC 1.1.1.86). Catalysed by ketol-acid reductoisomerase: ilvC.
Step 4: (R)-2,3-Dihydroxy-3-methylbutanoate => 3-Methyl-2-oxobutanoic acid. (R)-2,3-Dihydroxy-3-methylbutanoate <=> 3-Methyl-2-oxobutanoic acid + H2O (R04441, EC 4.2.1.9). Catalysed by dihydroxy-acid dehydratase: ilvD (ACE3JL_21665).
Step 5: 3-Methyl-2-oxobutanoic acid => L-Valine. Reaction R01214.
Step 6: New starting compound: 2-Oxobutanoate => (S)-2-Aceto-2-hydroxybutanoate. Pyruvate + 2-Oxobutanoate <=> (S)-2-Aceto-2-hydroxybutanoate + CO2 (R08648, EC 2.2.1.6). Catalysed by acetolactate synthase I/III small subunit: ilvN.
Step 7: (S)-2-Aceto-2-hydroxybutanoate <=> (R)-3-Hydroxy-3-methyl-2-oxopentanoate (R05069, EC 1.1.1.86). Catalysed by ketol-acid reductoisomerase: ilvC.
Step 8: (R)-3-Hydroxy-3-methyl-2-oxopentanoate <=> (R)-2,3-Dihydroxy-3-methylpentanoate. (R)-2,3-Dihydroxy-3-methylpentanoate + NADP+ <=> (R)-3-Hydroxy-3-methyl-2-oxopentanoate + NADPH + H+ (R05068, EC 1.1.1.86). Catalysed by ketol-acid reductoisomerase: ilvC.
Step 9: (R)-2,3-Dihydroxy-3-methylpentanoate => (S)-3-Methyl-2-oxopentanoic acid. (R)-2,3-Dihydroxy-3-methylpentanoate <=> (S)-3-Methyl-2-oxopentanoic acid + H2O (R05070, EC 4.2.1.9). Catalysed by dihydroxy-acid dehydratase: ilvD.
Step 10: (S)-3-Methyl-2-oxopentanoic acid => L-Isoleucine. Reaction R02199.

## Leucine biosynthesis, 2-oxoisovalerate => 2-oxoisocaproate (module M00432, complete in this genome)
Step 1: 3-Methyl-2-oxobutanoic acid + Acetyl-CoA => alpha-Isopropylmalate. Reaction R01213.
Step 2: alpha-Isopropylmalate <=> (2R,3S)-3-Isopropylmalate. alpha-Isopropylmalate <=> 2-Isopropylmaleate + H2O (R03968, EC 4.2.1.33). Catalysed by 3-isopropylmalate/(R)-2-methylmalate dehydratase large subunit: leuC (ACE3JL_15270); 3-isopropylmalate/(R)-2-methylmalate dehydratase small subunit: leuD (ACE3JL_20495). Then: (2R,3S)-3-Isopropylmalate <=> 2-Isopropylmaleate + H2O (R04001, EC 4.2.1.33). Catalysed by 3-isopropylmalate/(R)-2-methylmalate dehydratase large subunit: leuC; 3-isopropylmalate/(R)-2-methylmalate dehydratase small subunit: leuD.
Step 3: (2R,3S)-3-Isopropylmalate => 4-Methyl-2-oxopentanoate. Reaction R04426 then R01652.

## Further reactions
* L-Threonine => 2-Oxobutanoate. L-Threonine <=> 2-Oxobutanoate + Ammonia (R00996, EC 4.3.1.19). Catalysed by threonine dehydratase: ilvA (ACE3JL_12515).
* (R)-2-Methylmalate => 2-Methylmaleate. (R)-2-Methylmalate <=> 2-Methylmaleate + H2O (R03896, EC 4.2.1.35). Catalysed by 3-isopropylmalate/(R)-2-methylmalate dehydratase large subunit: leuC; 3-isopropylmalate/(R)-2-methylmalate dehydratase small subunit: leuD.
* 2-Methylmaleate => D-erythro-3-Methylmalate. 2-Methylmaleate + H2O <=> D-erythro-3-Methylmalate (R03898, EC 4.2.1.35). Catalysed by 3-isopropylmalate/(R)-2-methylmalate dehydratase large subunit: leuC; 3-isopropylmalate/(R)-2-methylmalate dehydratase small subunit: leuD.

## Modules complete in this genome
* Valine/isoleucine biosynthesis, pyruvate => valine / 2-oxobutanoate => isoleucine (M00019)
* Isoleucine biosynthesis, threonine => 2-oxobutanoate => isoleucine (M00570)
* Leucine biosynthesis, 2-oxoisovalerate => 2-oxoisocaproate (M00432)
